A KEGG organism pathway
Organism: Xanthomonas oryzae pv. oryzae KACC 10331 (Prokaryotes > Bacteria > other Gammaproteobacteria > Xanthomonas)
The steps and any description are KEGG's general ones. This genome's genes are matched to them by orthology.

Reaction sequence 1:
1) D-Fructose 6-phosphate <=> D-Mannose 6-phosphate. D-Mannose 6-phosphate <=> D-Fructose 6-phosphate (R00772, EC 5.3.1.8). Catalysed by mannose-1-phosphate guanylyltransferase / mannose-6-phosphate isomerase: xanB (XOO0796).
2) D-Mannose 6-phosphate <=> D-Mannose 1-phosphate (R01818, EC 5.4.2.8). Catalysed by phosphomannomutase / phosphoglucomutase: xanA (XOO0797), algC (XOO0498).
3) D-Mannose 1-phosphate => GDP-mannose. GTP + D-Mannose 1-phosphate <=> Diphosphate + GDP-mannose (R00885, EC 2.7.7.13). Catalysed by mannose-1-phosphate guanylyltransferase / mannose-6-phosphate isomerase: xanB.

Further reactions:
D-Fructose => D-Fructose 6-phosphate. ATP + D-Fructose <=> ADP + D-Fructose 6-phosphate (R00760, EC 2.7.1.4). Catalysed by fructokinase: scrK (XOO2071).
D-Fructose 6-phosphate => D-Fructose 1,6-bisphosphate. ATP + D-Fructose 6-phosphate <=> ADP + D-Fructose 1,6-bisphosphate (R00756, EC 2.7.1.11). Catalysed by ATP-dependent phosphofructokinase / diphosphate-dependent phosphofructokinase: pfkA (XOO0962).
D-Fructose 1,6-bisphosphate => D-Fructose 6-phosphate. D-Fructose 1,6-bisphosphate + H2O <=> D-Fructose 6-phosphate + Orthophosphate (R00762, EC 3.1.3.11). Catalysed by fructose-1,6-bisphosphatase I: cbbFC (XOO0015).
D-Fructose 6-phosphate <=> D-Fructose 1,6-bisphosphate. Diphosphate + D-Fructose 6-phosphate <=> Orthophosphate + D-Fructose 1,6-bisphosphate (R00764, EC 2.7.1.90). Catalysed by ATP-dependent phosphofructokinase / diphosphate-dependent phosphofructokinase: pfkA.
D-Fructose 1,6-bisphosphate <=> D-Glyceraldehyde 3-phosphate. D-Fructose 1,6-bisphosphate <=> Glycerone phosphate + D-Glyceraldehyde 3-phosphate (R01068, EC 4.1.2.13). Catalysed by fructose-bisphosphate aldolase, class I: XOO3412.
D-Glyceraldehyde 3-phosphate <=> Glycerone phosphate (R01015, EC 5.3.1.1). Catalysed by triosephosphate isomerase (TIM): tpiA (XOO3238).
D-Fructose 1-phosphate <=> Glycerone phosphate + D-Glyceraldehyde (R02568, EC 4.1.2.13). Catalysed by fructose-bisphosphate aldolase, class I: XOO3412.
D-Fructose 1-phosphate => D-Fructose 1,6-bisphosphate. ATP + D-Fructose 1-phosphate <=> ADP + D-Fructose 1,6-bisphosphate (R13203, EC 2.7.1.56). Catalysed by 1-phosphofructokinase: fruK (XOO2811).
D-Fructose => D-Fructose 1-phosphate. Protein N(pi)-phospho-L-histidine + D-Fructose <=> Protein histidine + D-Fructose 1-phosphate (R03232, EC 2.7.1.202). Catalysed by fructose PTS system EIIBC or EIIC component: fruA (XOO2812).
D-Mannose => D-Mannose 6-phosphate. Protein N(pi)-phospho-L-histidine + D-Mannose <=> Protein histidine + D-Mannose 6-phosphate (R02630, EC 2.7.1.191). Catalysed by mannose PTS system EIIA component: ManX (XOO1279).
2,4-Diketo-3-deoxy-L-fuconate => (S)-Lactate. 2,4-Diketo-3-deoxy-L-fuconate + H2O <=> (S)-Lactate + Pyruvate (R10691, EC 3.7.1.26). Catalysed by 2,4-didehydro-3-deoxy-L-rhamnonate hydrolase: MhpD (XOO4536).
alpha-D-Glucose <=> D-Fructose (R00878, EC 5.3.1.5). Catalysed by xylose isomerase: xylA (XOO2910), xylA (XOO4417).
D-Allose 6-phosphate <=> D-Allulose 6-phosphate (R09030, EC 5.3.1.6). Catalysed by ribose 5-phosphate isomerase B: RpiB (XOO0264).
L-Fucose => L-Fucono-1,5-lactone. L-Fucose + NAD+ <=> L-Fucono-1,5-lactone + NADH + H+ (R08926, EC 1.1.1.122). Catalysed by D-threo-aldose 1-dehydrogenase: Tas (XOO4539).
L-Fucono-1,5-lactone => L-Fuconate. L-Fucono-1,5-lactone + H2O <=> L-Fuconate (R10689, EC 3.1.1.120). Catalysed by L-fucono-1,5-lactonase: XOO4538.
L-Fuconate => 2-Dehydro-3-deoxy-L-fuconate. L-Fuconate <=> 2-Dehydro-3-deoxy-L-fuconate + H2O (R03688, EC 4.2.1.68). Catalysed by L-fuconate dehydratase: XOO4535.
2-Dehydro-3-deoxy-L-fuconate => 2,4-Diketo-3-deoxy-L-fuconate. 2-Dehydro-3-deoxy-L-fuconate + NAD+ <=> 2,4-Diketo-3-deoxy-L-fuconate + NADH + H+ (R10690, EC 1.1.1.434). Catalysed by 2-dehydro-3-deoxy-L-fuconate 4-dehydrogenase: ucpA (XOO4537).

This pathway is Fructose and mannose metabolism - Xanthomonas oryzae pv. oryzae KACC 10331.
KEGG pathway xoo00051
Class: Metabolism > Carbohydrate metabolism

Modules complete in this genome:
GDP-Man biosynthesis, Fru-6P => GDP-Man (M01000)
